A KEGG organism pathway
Organism: Dryobates pubescens (Downy woodpecker) (Eukaryotes > Animals > Birds > other Telluraves)
The steps and any description are KEGG's general ones. This genome's genes are matched to them by orthology.

Reaction sequence 1
1) ADP => dADP. dADP + Thioredoxin disulfide + H2O <=> Thioredoxin + ADP (R02017, EC 1.17.4.1). Catalysed by ribonucleoside-diphosphate reductase subunit M1: RRM1 (104308962); ribonucleoside-diphosphate reductase subunit M2: RRM2B (104298138), RRM2 (104299656).
2) dADP <=> dATP. ATP + dADP <=> ADP + dATP (R01137, EC 2.7.4.6). Catalysed by nucleoside-diphosphate kinase: NME6 (104302601), NME3 (104304821), NME7 (104307216), 104310080; adenylate/nucleoside-diphosphate kinase: AK9 (104296632).
3) New starting compound: GDP => dGDP. dGDP + Thioredoxin disulfide + H2O <=> GDP + Thioredoxin (R02019, EC 1.17.4.1). Catalysed by ribonucleoside-diphosphate reductase subunit M1: RRM1; ribonucleoside-diphosphate reductase subunit M2: RRM2B, RRM2.
4) dGDP <=> dGTP. ATP + dGDP <=> ADP + dGTP (R01857, EC 2.7.4.6). Catalysed by nucleoside-diphosphate kinase: NME6, NME3, NME7, 104310080; adenylate/nucleoside-diphosphate kinase: AK9.
5) New starting compound: CDP => dCDP. dCDP + Thioredoxin disulfide + H2O <=> Thioredoxin + CDP (R02024, EC 1.17.4.1). Catalysed by ribonucleoside-diphosphate reductase subunit M1: RRM1; ribonucleoside-diphosphate reductase subunit M2: RRM2B, RRM2.
6) dCDP <=> dCTP. ATP + dCDP <=> ADP + dCTP (R02326, EC 2.7.4.6). Catalysed by nucleoside-diphosphate kinase: NME6, NME3, NME7, 104310080; adenylate/nucleoside-diphosphate kinase: AK9.
7) New starting compound: UDP <=> dUDP. dUDP + Thioredoxin disulfide + H2O <=> Thioredoxin + UDP (R02018, EC 1.17.4.1). Catalysed by ribonucleoside-diphosphate reductase subunit M1: RRM1; ribonucleoside-diphosphate reductase subunit M2: RRM2B, RRM2.
8) dUDP <=> dUTP. ATP + dUDP <=> ADP + dUTP (R02331, EC 2.7.4.6). Catalysed by nucleoside-diphosphate kinase: NME6, NME3, NME7, 104310080; adenylate/nucleoside-diphosphate kinase: AK9.

Reaction sequence 2
1) AMP => IMP. AMP + H2O <=> IMP + Ammonia (R00181, EC 3.5.4.6). Catalysed by AMP deaminase: AMPD1 (104296296), AMPD2 (104302167), AMPD3 (104304378).
2) IMP => Inosine. IMP + H2O <=> Inosine + Orthophosphate (R01126, EC 3.1.3.5). Catalysed by 5'-nucleotidase: NT5M (104297613), NT5C (104298030), 104303184, 104305992, NT5C2 (104307101), NT5C1A (104307472), NT5C1B (104308283); 5'-nucleotidase: NT5E (104306615).
3) From the substrate of step 1: AMP => Adenosine. AMP + H2O <=> Adenosine + Orthophosphate (R00183, EC 3.1.3.5). Catalysed by 5'-nucleotidase: NT5M, NT5C, 104303184, 104305992, NT5C2, NT5C1A, NT5C1B; 5'-nucleotidase: NT5E.
4) Adenosine => Inosine. Adenosine + H2O <=> Inosine + Ammonia (R01560, EC 3.5.4.4). Catalysed by adenosine deaminase: ADA (104308989); purine-nucleoside/S-methyl-5'-thioadenosine phosphorylase / adenosine deaminase: LACC1 (104306583); adenosine deaminase CECR1: ADA2 (104304693).
5) Inosine <=> Hypoxanthine. Inosine + Orthophosphate <=> Hypoxanthine + alpha-D-Ribose 1-phosphate (R01863, EC 2.4.2.1). Catalysed by purine-nucleoside phosphorylase: PNP (104298773); purine-nucleoside/S-methyl-5'-thioadenosine phosphorylase / adenosine deaminase: LACC1.
6) Hypoxanthine => Xanthine. Hypoxanthine + NAD+ + H2O <=> Xanthine + NADH + H+ (R01768, EC 1.17.1.4). Catalysed by xanthine dehydrogenase/oxidase: XDH (104309267). Alternatively: Hypoxanthine + Oxygen + H2O <=> Xanthine + Hydrogen peroxide (R01769, EC 1.17.3.2). Catalysed by xanthine dehydrogenase/oxidase: XDH.
7) Xanthine => Urate. Xanthine + NAD+ + H2O <=> Urate + NADH + H+ (R02103, EC 1.17.1.4). Catalysed by xanthine dehydrogenase/oxidase: XDH. Alternatively: Xanthine + H2O + Oxygen <=> Urate + Hydrogen peroxide (R02107, EC 1.17.3.2). Catalysed by xanthine dehydrogenase/oxidase: XDH.

Reaction sequence 3
1) UDP <=> dUDP. Reaction R02018 (RRM1, RRM2B, RRM2), as in step 7 of reaction sequence 1.
2) dUDP <=> dUTP. Reaction R02331 (NME6, NME3, NME7, 104310080, AK9), as in step 8 of reaction sequence 1.
3) dUTP => dUMP. dUTP + H2O <=> dUMP + Diphosphate (R02100, EC 3.6.1.23). Catalysed by dUTP diphosphatase: DUT (104297329).
4) dUMP => dTMP. dUMP + 5,10-Methylenetetrahydrofolate <=> Dihydrofolate + dTMP (R02101, EC 2.1.1.45). Catalysed by thymidylate synthase: TYMS (104303411).
5) dTMP => dTDP. ATP + dTMP <=> ADP + dTDP (R02094, EC 2.7.4.9). Catalysed by dTMP kinase: DTYMK (104299315).
6) dTDP <=> dTTP. ATP + dTDP <=> ADP + dTTP (R02093, EC 2.7.4.6). Catalysed by nucleoside-diphosphate kinase: NME6, NME3, NME7, 104310080; adenylate/nucleoside-diphosphate kinase: AK9.

Reaction sequence 4
1) IMP => N6-(1,2-Dicarboxyethyl)-AMP. GTP + IMP + L-Aspartate <=> GDP + Orthophosphate + N6-(1,2-Dicarboxyethyl)-AMP (R01135, EC 6.3.4.4). Catalysed by adenylosuccinate synthase: ADSS2 (104300617), ADSS1 (104304552).
2) N6-(1,2-Dicarboxyethyl)-AMP => AMP. N6-(1,2-Dicarboxyethyl)-AMP <=> Fumarate + AMP (R01083, EC 4.3.2.2). Catalysed by adenylosuccinate lyase: ADSL (104302006).
3) AMP <=> ADP. ATP + AMP <=> 2 ADP (R00127, EC 2.7.4.3). Catalysed by adenylate kinase: AK8 (104296469), AK4 (104298909), AK5 (104304596), AK1 (104306523), AK7 (104306875), AK2 (104307375); adenylate kinase: AK6 (104309369); adenylate/nucleoside-diphosphate kinase: AK9. Alternatively: Nucleoside triphosphate + AMP <=> NDP + ADP (R00333, EC 2.7.4.10). Catalysed by nucleoside-triphosphate--adenylate kinase: AK3 (104299638).
4) ADP <=> ATP. ATP + NDP <=> ADP + Nucleoside triphosphate (R00331, EC 2.7.4.6). Catalysed by nucleoside-diphosphate kinase: NME6, NME3, NME7, 104310080; adenylate/nucleoside-diphosphate kinase: AK9.

Reaction sequence 5
1) IMP => Xanthosine 5'-phosphate. IMP + NAD+ + H2O <=> Xanthosine 5'-phosphate + NADH + H+ (R01130, EC 1.1.1.205). Catalysed by IMP dehydrogenase: IMPDH1 (104300044), IMPDH2 (104305099).
2) Xanthosine 5'-phosphate => GMP. ATP + Xanthosine 5'-phosphate + Ammonia <=> AMP + Diphosphate + GMP (R01230, EC 6.3.5.2). Catalysed by GMP synthase (glutamine-hydrolysing): GMPS (104305708). Alternatively: ATP + Xanthosine 5'-phosphate + L-Glutamine + H2O <=> AMP + Diphosphate + GMP + L-Glutamate (R01231, EC 6.3.5.2). Catalysed by GMP synthase (glutamine-hydrolysing): GMPS.
3) GMP <=> GDP. ATP + GMP <=> ADP + GDP (R00332, EC 2.7.4.8). Catalysed by guanylate kinase: GUK1 (104298114).
4) GDP <=> GTP. ATP + GDP <=> ADP + GTP (R00330, EC 2.7.4.6). Catalysed by nucleoside-diphosphate kinase: NME6, NME3, NME7, 104310080; adenylate/nucleoside-diphosphate kinase: AK9.

Reaction sequence 6
1) UMP <=> UDP. ATP + UMP <=> ADP + UDP (R00158, EC 2.7.4.14). Catalysed by UMP-CMP kinase: CMPK1 (104307918).
2) UDP <=> UTP. ATP + UDP <=> ADP + UTP (R00156, EC 2.7.4.6). Catalysed by nucleoside-diphosphate kinase: NME6, NME3, NME7, 104310080; adenylate/nucleoside-diphosphate kinase: AK9.
3) UTP => CTP. ATP + UTP + Ammonia <=> ADP + Orthophosphate + CTP (R00571, EC 6.3.4.2). Catalysed by CTP synthase: CTPS2 (104304747), CTPS1 (104310061). Alternatively: ATP + UTP + L-Glutamine + H2O <=> ADP + Orthophosphate + CTP + L-Glutamate (R00573, EC 6.3.4.2). Catalysed by CTP synthase: CTPS2, CTPS1.
4) CTP <=> CDP. ATP + CDP <=> ADP + CTP (R00570, EC 2.7.4.6). Catalysed by nucleoside-diphosphate kinase: NME6, NME3, NME7, 104310080; adenylate/nucleoside-diphosphate kinase: AK9.

Reaction sequence 7
1) GMP => Guanosine. GMP + H2O <=> Guanosine + Orthophosphate (R01227, EC 3.1.3.5). Catalysed by 5'-nucleotidase: NT5M, NT5C, 104303184, 104305992, NT5C2, NT5C1A, NT5C1B; 5'-nucleotidase: NT5E.
2) Guanosine <=> Guanine. Guanosine + Orthophosphate <=> Guanine + alpha-D-Ribose 1-phosphate (R02147, EC 2.4.2.1). Catalysed by purine-nucleoside phosphorylase: PNP; purine-nucleoside/S-methyl-5'-thioadenosine phosphorylase / adenosine deaminase: LACC1.
3) Guanine => Xanthine. Guanine + H2O <=> Xanthine + Ammonia (R01676, EC 3.5.4.3). Catalysed by guanine deaminase: GDA (104309504).
4) Xanthine => Urate. Reaction R02103 (XDH), as in step 7 of reaction sequence 2. Alternatively: Reaction R02107 (XDH), as in step 7 of reaction sequence 2.

Further reactions
- ADP => AMP. ADP + H2O <=> AMP + Orthophosphate (R00122, EC 3.6.1.5). Catalysed by apyrase: 104299587, 104299588, 104299590, ENTPD1 (104307066).
- Adenine <=> AMP. AMP + Diphosphate <=> Adenine + 5-Phospho-alpha-D-ribose 1-diphosphate (R00190, EC 2.4.2.7). Catalysed by adenine phosphoribosyltransferase: APRT (104303777).
- Hypoxanthine => IMP. IMP + Diphosphate <=> Hypoxanthine + 5-Phospho-alpha-D-ribose 1-diphosphate (R01132, EC 2.4.2.8). Catalysed by hypoxanthine phosphoribosyltransferase: 104300816, HPRT1 (104303638).
- GDP => GMP. GDP + H2O <=> GMP + Orthophosphate (R00328, EC 3.6.1.5, 3.6.1.6). Catalysed by apyrase: 104299587, 104299588, 104299590, ENTPD1; ectonucleoside triphosphate diphosphohydrolase 5/6: ENTPD6 (104300902), ENTPD5 (104308201); soluble calcium-activated nucleotidase 1: CANT1 (104297876); ectonucleoside triphosphate diphosphohydrolase 4: ENTPD4 (104297802).
- GMP => IMP. IMP + Ammonia + NADP+ <=> GMP + NADPH + H+ (R01134, EC 1.7.1.7). Catalysed by GMP reductase: GMPR (104298060).
- Deoxyguanosine => dGMP. ATP + Deoxyguanosine <=> ADP + dGMP (R01967, EC 2.7.1.113). Catalysed by deoxycitidine/deoxyadenosine/deoxyguanosine kinase: DCK (104296171), 104309902; deoxyguanosine kinase: DGUOK (104297827).
- dGMP => Deoxyguanosine. dGMP + H2O <=> Deoxyguanosine + Orthophosphate (R01968, EC 3.1.3.5, 3.1.3.89). Catalysed by 5'-nucleotidase: NT5M, NT5C, 104303184, 104305992, NT5C2, NT5C1A, NT5C1B; 5'-deoxynucleotidase: HDDC2 (104308357); 5'-nucleotidase: NT5E.
- Deoxyguanosine <=> Guanine. Deoxyguanosine + Orthophosphate <=> Guanine + 2-Deoxy-D-ribose 1-phosphate (R01969, EC 2.4.2.1). Catalysed by purine-nucleoside phosphorylase: PNP.
- Guanine => GMP. GMP + Diphosphate <=> Guanine + 5-Phospho-alpha-D-ribose 1-diphosphate (R01229, EC 2.4.2.8). Catalysed by hypoxanthine phosphoribosyltransferase: 104300816, HPRT1.
- dGMP <=> dGDP. ATP + dGMP <=> ADP + dGDP (R02090, EC 2.7.4.8). Catalysed by guanylate kinase: GUK1.
- CDP => CMP. CDP + H2O <=> CMP + Orthophosphate (R00514, EC 3.6.1.5). Catalysed by apyrase: 104299587, 104299588, 104299590, ENTPD1.
- UMP => Uridine. UMP + H2O <=> Uridine + Orthophosphate (R00963, EC 3.1.3.5). Catalysed by 5'-nucleotidase: NT5M, NT5C, 104303184, 104305992, NT5C2, NT5C1A, NT5C1B; 5'-nucleotidase: NT5E.
- Uridine => UMP. ATP + Uridine <=> ADP + UMP (R00964, EC 2.7.1.48). Catalysed by uridine kinase: UCK1 (104296460), UCKL1 (104301384), UCK2 (104301536), 104308329.
- Uridine => UMP. GTP + Uridine <=> GDP + UMP (R00968, EC 2.7.1.48). Catalysed by uridine kinase: UCK1, UCKL1, UCK2, 104308329.
- Uridine <=> Uracil. Uridine + Orthophosphate <=> Uracil + alpha-D-Ribose 1-phosphate (R01876, EC 2.4.2.3). Catalysed by uridine phosphorylase: UPP2 (104296947), UPP1 (104305672).
- CMP => Cytidine. CMP + H2O <=> Cytidine + Orthophosphate (R00511, EC 3.1.3.5, 3.1.3.91). Catalysed by 5'-nucleotidase: NT5M, NT5C, 104303184, 104305992, NT5C2, NT5C1A, NT5C1B; 5'-nucleotidase: NT5E; 7-methylguanosine nucleotidase: NT5C3A (104307872).
- Cytidine => CMP. ATP + Cytidine <=> ADP + CMP (R00513, EC 2.7.1.48). Catalysed by uridine kinase: UCK1, UCKL1, UCK2, 104308329.
- CMP <=> CDP. ATP + CMP <=> ADP + CDP (R00512, EC 2.7.4.14). Catalysed by UMP-CMP kinase: CMPK1.
- Cytidine => CMP. GTP + Cytidine <=> GDP + CMP (R00517, EC 2.7.1.48). Catalysed by uridine kinase: UCK1, UCKL1, UCK2, 104308329.
- Cytidine => Uridine. Cytidine + H2O <=> Uridine + Ammonia (R01878, EC 3.5.4.5). Catalysed by cytidine deaminase: CDA (104305898).
- dCMP => dUMP. dCMP + H2O <=> dUMP + Ammonia (R01663, EC 3.5.4.12). Catalysed by dCMP deaminase: DCTD (104296534).
- dUMP => dUDP. ATP + dUMP <=> ADP + dUDP (R02098, EC 2.7.4.9). Catalysed by dTMP kinase: DTYMK.
- dUMP => Deoxyuridine. dUMP + H2O <=> Deoxyuridine + Orthophosphate (R02102, EC 3.1.3.5, 3.1.3.89). Catalysed by 5'-nucleotidase: NT5M, NT5C, 104303184, 104305992, NT5C2, NT5C1A, NT5C1B; 5'-deoxynucleotidase: HDDC2; 5'-nucleotidase: NT5E.
- Deoxyuridine => dUMP. ATP + Deoxyuridine <=> ADP + dUMP (R02099, EC 2.7.1.21). Catalysed by thymidine kinase: TK1 (104297975), TK2 (104300847).
- dCMP => Deoxycytidine. dCMP + H2O <=> Deoxycytidine + Orthophosphate (R01664, EC 3.1.3.5, 3.1.3.89). Catalysed by 5'-nucleotidase: NT5M, NT5C, 104303184, 104305992, NT5C2, NT5C1A, NT5C1B; 5'-deoxynucleotidase: HDDC2; 5'-nucleotidase: NT5E.
- Deoxycytidine => dCMP. ATP + Deoxycytidine <=> ADP + dCMP (R01666, EC 2.7.1.74). Catalysed by deoxycitidine/deoxyadenosine/deoxyguanosine kinase: DCK, 104309902.
- dCMP <=> dCDP. ATP + dCMP <=> ADP + dCDP (R01665, EC 2.7.4.14). Catalysed by UMP-CMP kinase: CMPK1.
- Deoxycytidine => Deoxyuridine. Deoxycytidine + H2O <=> Deoxyuridine + Ammonia (R02485, EC 3.5.4.5). Catalysed by cytidine deaminase: CDA.
- dTMP => Thymidine. dTMP + H2O <=> Thymidine + Orthophosphate (R01569, EC 3.1.3.5, 3.1.3.89). Catalysed by 5'-nucleotidase: NT5M, NT5C, 104303184, 104305992, NT5C2, NT5C1A, NT5C1B; 5'-deoxynucleotidase: HDDC2; 5'-nucleotidase: NT5E.
- Thymidine => dTMP. ATP + Thymidine <=> ADP + dTMP (R01567, EC 2.7.1.21). Catalysed by thymidine kinase: TK1, TK2.
- Thymidine <=> Thymine. Thymidine + Orthophosphate <=> Thymine + 2-Deoxy-D-ribose 1-phosphate (R01570, EC 2.4.2.4). Catalysed by thymidine phosphorylase: TYMP (104304914).
- dTDP => dTMP. dTDP + H2O <=> dTMP + Orthophosphate (R02092, EC 3.6.1.5). Catalysed by apyrase: 104299587, 104299588, 104299590, ENTPD1.
- dTTP => dTDP. dTTP + H2O <=> dTDP + Orthophosphate (R02095, EC 3.6.1.5). Catalysed by apyrase: 104299587, 104299588, 104299590, ENTPD1.
- dTTP => dTMP. dTTP + H2O <=> dTMP + Diphosphate (R11323, EC 3.6.1.9, 3.6.1.-). Catalysed by ectonucleotide pyrophosphatase/phosphodiesterase family member 1/3: 104300082, ENPP1 (104300083), 104309614; putative bifunctional nucleoside triphosphate pyrophosphatase / methyltransferase: ASMTL (104302127).
- Adenosine <=> AMP. ATP + Adenosine <=> ADP + AMP (R00185, EC 2.7.1.20). Catalysed by adenosine kinase: ADK (104297668).
- Adenosine <=> Adenine. Adenosine + Orthophosphate <=> Adenine + alpha-D-Ribose 1-phosphate (R01561, EC 2.4.2.1). Catalysed by purine-nucleoside phosphorylase: PNP; purine-nucleoside/S-methyl-5'-thioadenosine phosphorylase / adenosine deaminase: LACC1.
- Xanthine => Xanthosine 5'-phosphate. Xanthosine 5'-phosphate + Diphosphate <=> Xanthine + 5-Phospho-alpha-D-ribose 1-diphosphate (R02142, EC 2.4.2.8). Catalysed by hypoxanthine phosphoribosyltransferase: 104300816, HPRT1.
- Xanthosine 5'-phosphate => Xanthosine. Xanthosine 5'-phosphate + H2O <=> Xanthosine + Orthophosphate (R02719, EC 3.1.3.5). Catalysed by 5'-nucleotidase: NT5M, NT5C, 104303184, 104305992, NT5C2, NT5C1A, NT5C1B; 5'-nucleotidase: NT5E.
- Xanthosine <=> Xanthine. Xanthosine + Orthophosphate <=> Xanthine + alpha-D-Ribose 1-phosphate (R02297, EC 2.4.2.1). Catalysed by purine-nucleoside phosphorylase: PNP.
- ATP => ADP. ATP + H2O <=> ADP + Orthophosphate (R00086, EC 3.6.1.15, 3.6.1.5, 3.6.1.-). Catalysed by adenosinetriphosphatase: ENTPD2 (104300167); apyrase: 104299587, 104299588, 104299590, ENTPD1; nucleoside-triphosphatase: NTPCR (104306029).
- ATP => AMP. ATP + H2O <=> AMP + Diphosphate (R00087, EC 3.6.1.9). Catalysed by ectonucleotide pyrophosphatase/phosphodiesterase family member 1/3: 104300082, ENPP1, 104309614.
- GTP => GDP. GTP + H2O <=> GDP + Orthophosphate (R00335, EC 3.6.1.5). Catalysed by apyrase: 104299587, 104299588, 104299590, ENTPD1.
- GTP => GMP. GTP + H2O <=> GMP + Diphosphate (R00426, EC 3.6.1.9). Catalysed by ectonucleotide pyrophosphatase/phosphodiesterase family member 1/3: 104300082, ENPP1, 104309614.
- UTP => UDP. UTP + H2O <=> UDP + Orthophosphate (R00159, EC 3.6.1.5). Catalysed by apyrase: 104299587, 104299588, 104299590, ENTPD1.
- UTP => UMP. UTP + H2O <=> UMP + Diphosphate (R00662, EC 3.6.1.9, 3.6.1.-). Catalysed by ectonucleotide pyrophosphatase/phosphodiesterase family member 1/3: 104300082, ENPP1, 104309614; putative bifunctional nucleoside triphosphate pyrophosphatase / methyltransferase: ASMTL.
- CTP => CMP. CTP + H2O <=> CMP + Diphosphate (R00515, EC 3.6.1.9, 3.6.1.-). Catalysed by ectonucleotide pyrophosphatase/phosphodiesterase family member 1/3: 104300082, ENPP1, 104309614; putative bifunctional nucleoside triphosphate pyrophosphatase / methyltransferase: ASMTL.
- CTP => CDP. CTP + H2O <=> CDP + Orthophosphate (R00569, EC 3.6.1.5). Catalysed by apyrase: 104299587, 104299588, 104299590, ENTPD1.
- XTP => Xanthosine 5'-phosphate. XTP + H2O <=> Xanthosine 5'-phosphate + Diphosphate (R02720, EC 3.6.1.66). Catalysed by XTP/dITP diphosphohydrolase: ITPA (104298204).
- dIDP <=> dITP. ATP + dIDP <=> ADP + dITP (R03530, EC 2.7.4.6). Catalysed by nucleoside-diphosphate kinase: NME6, NME3, NME7, 104310080; adenylate/nucleoside-diphosphate kinase: AK9.
- dITP => 2'-Deoxyinosine 5'-phosphate. dITP + H2O <=> 2'-Deoxyinosine 5'-phosphate + Diphosphate (R03531, EC 3.6.1.66). Catalysed by XTP/dITP diphosphohydrolase: ITPA.
- 2'-Deoxyinosine 5'-phosphate => Deoxyinosine. 2'-Deoxyinosine 5'-phosphate + H2O <=> Deoxyinosine + Orthophosphate (R12958, EC 3.1.3.5, 3.1.3.89). Catalysed by 5'-nucleotidase: NT5M, NT5C, 104303184, 104305992, NT5C2, NT5C1A, NT5C1B; 5'-deoxynucleotidase: HDDC2; 5'-nucleotidase: NT5E.
- Deoxyinosine <=> Hypoxanthine. Deoxyinosine + Orthophosphate <=> Hypoxanthine + 2-Deoxy-D-ribose 1-phosphate (R02748, EC 2.4.2.1). Catalysed by purine-nucleoside phosphorylase: PNP.
- ITP => IDP. ITP + H2O <=> IDP + Orthophosphate (R00719, EC 3.6.1.5). Catalysed by apyrase: 104299587, 104299588, 104299590, ENTPD1.
- IDP <=> ITP. ATP + IDP <=> ADP + ITP (R00722, EC 2.7.4.6). Catalysed by nucleoside-diphosphate kinase: NME6, NME3, NME7, 104310080; adenylate/nucleoside-diphosphate kinase: AK9.
- IDP => IMP. IDP + H2O <=> IMP + Orthophosphate (R00961, EC 3.6.1.5, 3.6.1.6). Catalysed by apyrase: 104299587, 104299588, 104299590, ENTPD1; ectonucleoside triphosphate diphosphohydrolase 5/6: ENTPD6, ENTPD5; soluble calcium-activated nucleotidase 1: CANT1; ectonucleoside triphosphate diphosphohydrolase 4: ENTPD4.
- dAMP <=> dADP. ATP + dAMP <=> ADP + dADP (R01547, EC 2.7.4.3). Catalysed by adenylate kinase: AK8, AK4, AK5, AK1, AK7, AK2; adenylate kinase: AK6; adenylate/nucleoside-diphosphate kinase: AK9.
- dAMP => Deoxyadenosine. dAMP + H2O <=> Deoxyadenosine + Orthophosphate (R02088, EC 3.1.3.5, 3.1.3.89). Catalysed by 5'-nucleotidase: NT5M, NT5C, 104303184, 104305992, NT5C2, NT5C1A, NT5C1B; 5'-deoxynucleotidase: HDDC2; 5'-nucleotidase: NT5E.
- Deoxyadenosine => dAMP. ATP + Deoxyadenosine <=> ADP + dAMP (R02089, EC 2.7.1.76). Catalysed by deoxycitidine/deoxyadenosine/deoxyguanosine kinase: DCK, 104309902.
- Deoxyadenosine => Deoxyinosine. Deoxyadenosine + H2O <=> Deoxyinosine + Ammonia (R02556, EC 3.5.4.4). Catalysed by adenosine deaminase: ADA; adenosine deaminase CECR1: ADA2.
- Deoxyadenosine <=> Adenine. Deoxyadenosine + Orthophosphate <=> Adenine + 2-Deoxy-D-ribose 1-phosphate (R02557, EC 2.4.2.1). Catalysed by purine-nucleoside phosphorylase: PNP.

The pathway described above: Nucleotide metabolism - Dryobates pubescens (Downy woodpecker)
KEGG pathway dpub01232
Class: Pathway map

Modules complete in this genome
- Adenine ribonucleotide biosynthesis, IMP => ADP,ATP (M00049)
- Guanine ribonucleotide biosynthesis, IMP => GDP,GTP (M00050)
- Pyrimidine ribonucleotide biosynthesis, UMP => UDP/UTP,CDP/CTP (M00052)
- Deoxyribonucleotide biosynthesis, ADP/GDP/CDP/UDP => dATP/dGTP/dCTP/dUTP (M00053)
- Pyrimidine deoxyribonucleotide biosynthesis, UDP => dTTP (M00938)
- Guanine ribonucleotide degradation, GMP => Urate (M00959)
- Adenine ribonucleotide degradation, AMP => Urate (M00958)
